A KEGG organism pathway
Organism: Thalassococcus sp. S3 (Prokaryotes > Bacteria > Alphaproteobacteria > Thalassococcus) (part 3 of 3)
Genes are placed on KEGG's reference pathway by orthology. The organism may not use every step.

[Further reactions]
- ATP + Glycerone <=> ADP + Glycerone phosphate (R01011, EC 2.7.1.29). Catalysed by glycerone kinase: CFI11_04965.
- Links D-Glyceraldehyde and D-Glycerate. D-Glyceraldehyde + NAD+ + H2O <=> D-Glycerate + NADH + H+ (R01752, EC 1.2.1.3). Catalysed by aldehyde dehydrogenase (NAD+): CFI11_19175, CFI11_21365, CFI11_21475, CFI11_23620.
- Phosphatidate <=> CDP-diacylglycerol. CTP + Phosphatidate <=> Diphosphate + CDP-diacylglycerol (R01799, EC 2.7.7.41). Catalysed by phosphatidate cytidylyltransferase: CFI11_10700.
- CDP-diacylglycerol <=> Phosphatidylcholine. CDP-diacylglycerol + Choline <=> CMP + Phosphatidylcholine (R05794, EC 2.7.8.24). Catalysed by phosphatidylcholine synthase: CFI11_17440.
- Phosphatidate <=> 1-Acyl-sn-glycerol 3-phosphate. Phosphatidate + CoA <=> 1-Acyl-sn-glycerol 3-phosphate + Acyl-CoA (R02241, EC 2.3.1.51). Catalysed by 1-acyl-sn-glycerol-3-phosphate acyltransferase: CFI11_04270.
- ADP <=> ATP. ATP + NDP <=> ADP + Nucleoside triphosphate (R00331, EC 2.7.4.6). Catalysed by nucleoside-diphosphate kinase: CFI11_10440.
- L-Glutamate 5-semialdehyde <=> L-Glutamyl 5-phosphate. L-Glutamate 5-semialdehyde + Orthophosphate + NADP+ <=> L-Glutamyl 5-phosphate + NADPH + H+ (R03313, EC 1.2.1.41). Catalysed by glutamate-5-semialdehyde dehydrogenase: CFI11_12095.
- N-Acetyl-L-glutamate 5-semialdehyde <=> N-Acetyl-L-glutamate 5-phosphate. N-Acetyl-L-glutamate 5-semialdehyde + Orthophosphate + NADP+ <=> N-Acetyl-L-glutamate 5-phosphate + NADPH + H+ (R03443, EC 1.2.1.38). Catalysed by N-acetyl-gamma-glutamyl-phosphate reductase: CFI11_13425.
- N-Methylputrescine <=> 1-Methylpyrrolinium. N-Methylputrescine + Oxygen + H+ <=> 1-Methylpyrrolinium + Hydrogen peroxide + Ammonia (R04027, EC 1.4.3.21). Catalysed by primary-amine oxidase: CFI11_06270.
- L-Ornithine <=> L-Proline. L-Ornithine <=> L-Proline + Ammonia (R00671, EC 4.3.1.12). Catalysed by ornithine cyclodeaminase: CFI11_10535.
- sn-Glycerol 3-phosphate <=> Glycerone phosphate. sn-Glycerol 3-phosphate + NAD+ <=> Glycerone phosphate + NADH + H+ (R00842, EC 1.1.1.94). Catalysed by glycerol-3-phosphate dehydrogenase (NAD(P)+): CFI11_00175.
- sn-Glycerol 3-phosphate <=> Glycerone phosphate. sn-Glycerol 3-phosphate + NADP+ <=> Glycerone phosphate + NADPH + H+ (R00844, EC 1.1.1.94). Catalysed by glycerol-3-phosphate dehydrogenase (NAD(P)+): CFI11_00175.
- sn-Glycerol 3-phosphate <=> Glycerone phosphate. sn-Glycerol 3-phosphate + FAD <=> Glycerone phosphate + FADH2 (R00848, EC 1.1.5.3). Catalysed by glycerol-3-phosphate dehydrogenase: CFI11_07650.
- sn-Glycerol 3-phosphate <=> 1-Acyl-sn-glycerol 3-phosphate. sn-Glycerol 3-phosphate + Acyl-CoA <=> 1-Acyl-sn-glycerol 3-phosphate + CoA (R00851, EC 2.3.1.15). Catalysed by glycerol-3-phosphate O-acyltransferase: CFI11_20740.
- sn-Glycerol 3-phosphate <=> 1-Acyl-sn-glycerol 3-phosphate. Acyl phosphate + sn-Glycerol 3-phosphate <=> 1-Acyl-sn-glycerol 3-phosphate + Orthophosphate (R12241, EC 2.3.1.275). Catalysed by acyl phosphate:glycerol-3-phosphate acyltransferase: plsY (CFI11_20410).
- D-Ribulose 5-phosphate <=> D-Xylulose 5-phosphate (R01529, EC 5.1.3.1). Catalysed by ribulose-phosphate 3-epimerase: CFI11_05375.
- 2-Polyprenyl-6-methoxyphenol <=> 2-Polyprenyl-6-methoxy-1,4-benzoquinone. 2-Polyprenyl-6-methoxyphenol + Oxygen <=> 2-Polyprenyl-6-methoxy-1,4-benzoquinone + H2O (R08773, EC 1.14.13.-). Catalysed by 2-octaprenyl-6-methoxyphenol hydroxylase: CFI11_14245, CFI11_21585.
- 2-Polyprenyl-6-methoxy-1,4-benzoquinone <=> 2-Polyprenyl-3-methyl-6-methoxy-1,4-benzoquinone. 2-Polyprenyl-6-methoxy-1,4-benzoquinone + S-Adenosyl-L-methionine <=> 2-Polyprenyl-3-methyl-6-methoxy-1,4-benzoquinone + S-Adenosyl-L-homocysteine (R08774). Catalysed by demethylmenaquinone methyltransferase / 2-methoxy-6-polyprenyl-1,4-benzoquinol methylase: CFI11_00990.
- D-Fructose 1,6-bisphosphate <=> Glycerone phosphate + D-Glyceraldehyde 3-phosphate (R01068, EC 4.1.2.13). Catalysed by fructose-bisphosphate aldolase, class I: CFI11_12770.
- D-Glyceraldehyde 3-phosphate <=> Glycerone phosphate (R01015, EC 5.3.1.1). Catalysed by triosephosphate isomerase (TIM): CFI11_09400.
- D-Glyceraldehyde 3-phosphate <=> 3-Phospho-D-glyceroyl phosphate. D-Glyceraldehyde 3-phosphate + Orthophosphate + NAD+ <=> 3-Phospho-D-glyceroyl phosphate + NADH + H+ (R01061, EC 1.2.1.12). Catalysed by glyceraldehyde 3-phosphate dehydrogenase (phosphorylating): gap (CFI11_04970), CFI11_05060, gap (CFI11_13505).
- D-Glyceraldehyde 3-phosphate + D-Fructose 6-phosphate <=> D-Erythrose 4-phosphate + D-Xylulose 5-phosphate. D-Fructose 6-phosphate + D-Glyceraldehyde 3-phosphate <=> D-Erythrose 4-phosphate + D-Xylulose 5-phosphate (R01067, EC 2.2.1.1). Catalysed by transketolase: tkt (CFI11_13490).
- D-Glyceraldehyde 3-phosphate + Sedoheptulose 7-phosphate <=> D-Xylulose 5-phosphate + D-Ribose 5-phosphate. Sedoheptulose 7-phosphate + D-Glyceraldehyde 3-phosphate <=> D-Ribose 5-phosphate + D-Xylulose 5-phosphate (R01641, EC 2.2.1.1). Catalysed by transketolase: tkt.
- D-Ribose 5-phosphate <=> 5-Phospho-alpha-D-ribose 1-diphosphate. ATP + D-Ribose 5-phosphate <=> AMP + 5-Phospho-alpha-D-ribose 1-diphosphate (R01049, EC 2.7.6.1). Catalysed by ribose-phosphate pyrophosphokinase: CFI11_06635.
- D-Ribose 5-phosphate <=> D-Ribulose 5-phosphate (R01056, EC 5.3.1.6). Catalysed by ribose 5-phosphate isomerase A: CFI11_16195.
- D-Glyceraldehyde 3-phosphate + Sedoheptulose 7-phosphate <=> D-Erythrose 4-phosphate + D-Fructose 6-phosphate. Sedoheptulose 7-phosphate + D-Glyceraldehyde 3-phosphate <=> D-Erythrose 4-phosphate + D-Fructose 6-phosphate (R08575, EC 2.2.1.2). Catalysed by transaldolase: fsa (CFI11_17425).
- D-Fructose 6-phosphate <=> D-Fructose 1,6-bisphosphate. D-Fructose 1,6-bisphosphate + H2O <=> D-Fructose 6-phosphate + Orthophosphate (R00762, EC 3.1.3.11). Catalysed by fructose-1,6-bisphosphatase II / sedoheptulose-1,7-bisphosphatase: glpX (CFI11_08210).
- 2-Oxoadipate <=> Glutaryl-CoA. 2-Oxoadipate + CoA + NAD+ <=> Glutaryl-CoA + CO2 + NADH + H+ (R01933, EC 1.2.1.-). Catalysed by dihydrolipoyl dehydrogenase: lpdA; 2-oxoglutarate dehydrogenase E2 component (dihydrolipoamide succinyltransferase): CFI11_04300.
- Glutaryl-CoA <=> Crotonoyl-CoA. Glutaryl-CoA + Electron-transferring flavoprotein <=> Crotonoyl-CoA + Reduced electron-transferring flavoprotein + CO2 (R02488, EC 1.3.8.6). Catalysed by glutaryl-CoA dehydrogenase: CFI11_11780.
- N6-(L-1,3-Dicarboxypropyl)-L-lysine <=> L-Lysine. N6-(L-1,3-Dicarboxypropyl)-L-lysine + NAD+ + H2O <=> L-Lysine + 2-Oxoglutarate + NADH + H+ (R00715, EC 1.5.1.7). Catalysed by saccharopine dehydrogenase (NAD+, L-lysine forming): CFI11_21225.
- Indole <=> L-Tryptophan. L-Serine + Indole <=> L-Tryptophan + H2O (R00674, EC 4.2.1.20). Catalysed by tryptophan synthase alpha chain: CFI11_05960; tryptophan synthase beta chain: trpB.
- L-Arginine <=> Urea + L-Ornithine. L-Arginine + H2O <=> L-Ornithine + Urea (R00551, EC 3.5.3.1). Catalysed by arginase: rocF (CFI11_10540).
- Agmatine <=> Putrescine. Agmatine + H2O <=> Putrescine + Urea (R01157, EC 3.5.3.11). Catalysed by agmatinase: speB (CFI11_10355), CFI11_13775.
- Propanoyl-CoA <=> (S)-Methylmalonyl-CoA. ATP + Propanoyl-CoA + HCO3- <=> ADP + Orthophosphate + (S)-Methylmalonyl-CoA (R01859, EC 6.4.1.3). Catalysed by propionyl-CoA carboxylase alpha subunit: CFI11_16730; propionyl-CoA carboxylase beta subunit: CFI11_16765.
- Prephenate <=> 3-(4-Hydroxyphenyl)pyruvate. Prephenate + NAD+ <=> 3-(4-Hydroxyphenyl)pyruvate + CO2 + NADH + H+ (R01728, EC 1.3.1.12). Catalysed by cyclohexadieny/prephenate dehydrogenase: CFI11_06550, CFI11_12505.
- Isocitrate <=> Oxalosuccinate. Isocitrate + NADP+ <=> Oxalosuccinate + NADPH + H+ (R01899, EC 1.1.1.42). Catalysed by isocitrate dehydrogenase: CFI11_11275.
- Oxalosuccinate <=> 2-Oxoglutarate. Oxalosuccinate <=> 2-Oxoglutarate + CO2 (R00268, EC 1.1.1.42). Catalysed by isocitrate dehydrogenase: CFI11_11275.
- (S)-Malate <=> Fumarate. (S)-Malate <=> Fumarate + H2O (R01082, EC 4.2.1.2). Catalysed by fumarate hydratase, class II: fumC (CFI11_12750).
- D-Glucose 1-phosphate <=> alpha-D-Glucose 6-phosphate (R00959, EC 5.4.2.2). Catalysed by phosphomannomutase / phosphoglucomutase: CFI11_07000.
- alpha-D-Glucose 6-phosphate <=> beta-D-Glucose 6-phosphate (R02739, EC 5.3.1.9). Catalysed by glucose-6-phosphate isomerase: CFI11_11200.
- beta-D-Glucose 6-phosphate <=> D-Glucono-1,5-lactone 6-phosphate. beta-D-Glucose 6-phosphate + NADP+ <=> D-Glucono-1,5-lactone 6-phosphate + NADPH + H+ (R02736, EC 1.1.1.363, 1.1.1.49). Catalysed by glucose-6-phosphate 1-dehydrogenase: zwf (CFI11_11190).
- D-Glucono-1,5-lactone 6-phosphate <=> 6-Phospho-D-gluconate. D-Glucono-1,5-lactone 6-phosphate + H2O <=> 6-Phospho-D-gluconate (R02035, EC 3.1.1.31). Catalysed by 6-phosphogluconolactonase: pgl (CFI11_11195).
- 6-Phospho-D-gluconate <=> D-Ribulose 5-phosphate. 6-Phospho-D-gluconate + NADP+ <=> D-Ribulose 5-phosphate + CO2 + NADPH + H+ (R01528, EC 1.1.1.44). Catalysed by 6-phosphogluconate dehydrogenase: CFI11_07190.
- 6-Phospho-D-gluconate <=> D-Ribulose 5-phosphate. 6-Phospho-D-gluconate + NAD+ <=> D-Ribulose 5-phosphate + CO2 + NADH + H+ (R10221, EC 1.1.1.343). Catalysed by 6-phosphogluconate dehydrogenase: CFI11_07190.
- beta-D-Glucose 6-phosphate <=> D-Glucono-1,5-lactone 6-phosphate. beta-D-Glucose 6-phosphate + NAD+ <=> D-Glucono-1,5-lactone 6-phosphate + NADH + H+ (R10907, EC 1.1.1.363). Catalysed by glucose-6-phosphate 1-dehydrogenase: zwf.
- alpha-D-Glucose 6-phosphate <=> beta-D-Fructose 6-phosphate (R02740, EC 5.3.1.9). Catalysed by glucose-6-phosphate isomerase: CFI11_11200.
- alpha-D-Glucose 6-phosphate <=> D-Fructose 6-phosphate (R13199, EC 5.3.1.9). Catalysed by glucose-6-phosphate isomerase: CFI11_11200.
- D-Glucose 1-phosphate <=> D-Glucose 6-phosphate (R08639, EC 5.4.2.2). Catalysed by phosphomannomutase / phosphoglucomutase: CFI11_07000.
- D-Glucose 6-phosphate <=> D-Glucose. ATP + D-Glucose <=> ADP + D-Glucose 6-phosphate (R00299, EC 2.7.1.2). Catalysed by glucokinase: CFI11_01270.
- D-Glucono-1,5-lactone <=> D-Gluconic acid. D-Glucono-1,5-lactone + H2O <=> D-Gluconic acid (R01519, EC 3.1.1.17). Catalysed by gluconolactonase: CFI11_03310, CFI11_23770.
- D-Glucose 6-phosphate <=> D-Fructose 6-phosphate (R00771, EC 5.3.1.9). Catalysed by glucose-6-phosphate isomerase: CFI11_11200.
- 1D-myo-Inositol 3-phosphate <=> myo-Inositol. 1D-myo-Inositol 3-phosphate + H2O <=> myo-Inositol + Orthophosphate (R01187, EC 3.1.3.25). Catalysed by myo-inositol-1(or 4)-monophosphatase: CFI11_04840, CFI11_07915, CFI11_21710.
- 1-Hydroxy-1,2-dihydrolycopene <=> 3,4-Dihydroanhydrorhodovibrin. 1-Hydroxy-1,2-dihydrolycopene + S-Adenosyl-L-methionine <=> 3,4-Dihydroanhydrorhodovibrin + S-Adenosyl-L-homocysteine (R07527, EC 2.1.1.210). Catalysed by demethylspheroidene O-methyltransferase: CFI11_23540.
- 3,4-Dihydroanhydrorhodovibrin <=> 3',4'-Dihydrorhodovibrin. 3,4-Dihydroanhydrorhodovibrin + H2O <=> 3',4'-Dihydrorhodovibrin (R07528, EC 4.2.1.131). Catalysed by carotenoid 1,2-hydratase: CFI11_23525.
- 3',4'-Dihydrorhodovibrin <=> 3,4,3',4'-Tetrahydrospirilloxanthin. 3',4'-Dihydrorhodovibrin + S-Adenosyl-L-methionine <=> 3,4,3',4'-Tetrahydrospirilloxanthin + S-Adenosyl-L-homocysteine (R07529, EC 2.1.1.210). Catalysed by demethylspheroidene O-methyltransferase: CFI11_23540.
- Spirilloxanthin <=> 2-Ketospirilloxanthin. Spirilloxanthin + 2 Oxygen + 4 Reduced ferredoxin + 4 H+ <=> 2-Ketospirilloxanthin + 3 H2O + 4 Oxidized ferredoxin (R07525, EC 1.14.15.9). Catalysed by spheroidene monooxygenase: CFI11_23505.
- 2-Ketospirilloxanthin <=> 2,2'-Diketospirilloxanthin. 2-Ketospirilloxanthin + 2 Oxygen + 4 Reduced ferredoxin + 4 H+ <=> 2,2'-Diketospirilloxanthin + 3 H2O + 4 Oxidized ferredoxin (R07526, EC 1.14.15.9). Catalysed by spheroidene monooxygenase: CFI11_23505.
- L-Homoserine <=> O-Succinyl-L-homoserine. Succinyl-CoA + L-Homoserine <=> CoA + O-Succinyl-L-homoserine (R01777, EC 2.3.1.46). Catalysed by homoserine O-succinyltransferase/O-acetyltransferase: CFI11_10870.
- Succinate <=> Succinyl-CoA. ATP + Succinate + CoA <=> ADP + Orthophosphate + Succinyl-CoA (R00405, EC 6.2.1.5). Catalysed by succinyl-CoA synthetase alpha subunit: CFI11_04315; succinyl-CoA synthetase beta subunit: CFI11_04325.
- Succinate <=> Fumarate. Quinone + Succinate <=> Hydroquinone + Fumarate (R02164, EC 1.3.5.1). Catalysed by succinate dehydrogenase flavoprotein subunit: CFI11_20795; succinate dehydrogenase iron-sulfur subunit: CFI11_20775; succinate dehydrogenase cytochrome b subunit: sdhC (CFI11_20805); succinate dehydrogenase membrane anchor subunit: sdhD (CFI11_20800).
- L-Threonine <=> Glycine. L-Threonine <=> Glycine + Acetaldehyde (R00751, EC 4.1.2.48). Catalysed by threonine aldolase: CFI11_06650.
- L-Threonine <=> 2-Oxobutanoate. L-Threonine <=> 2-Oxobutanoate + Ammonia (R00996, EC 4.3.1.19). Catalysed by threonine dehydratase: CFI11_05735, CFI11_22925, CFI11_23370.
- Chlorobactene <=> Hydroxychlorobactene. Chlorobactene + H2O <=> Hydroxychlorobactene (R07543, EC 4.2.1.131). Catalysed by carotenoid 1,2-hydratase: CFI11_23525.
- Penicillin <=> 6-Aminopenicillanate. Penicillin + H2O <=> Carboxylate + 6-Aminopenicillanate (R02170, EC 3.5.1.11). Catalysed by penicillin G amidase: CFI11_11005.
- Fe-coproporphyrin III <=> Coproporphyrin III. Fe-coproporphyrin III + 2 H+ <=> Coproporphyrin III + Fe2+ (R11329, EC 4.99.1.9). Catalysed by protoporphyrin/coproporphyrin ferrochelatase: CFI11_23290.
- Aminofructose 6-phosphate <=> Iminoerythrose 4-phosphate. Aminofructose 6-phosphate + D-Ribose 5-phosphate <=> Iminoerythrose 4-phosphate + Sedoheptulose 7-phosphate (R06590, EC 2.2.1.1). Catalysed by transketolase: tkt.
- Cadaverine <=> 5-Aminopentanal. Cadaverine + H2O + Oxygen <=> 5-Aminopentanal + Ammonia + Hydrogen peroxide (R06740, EC 1.4.3.21). Catalysed by primary-amine oxidase: CFI11_06270.
- AMP <=> ADP. ATP + AMP <=> 2 ADP (R00127, EC 2.7.4.3). Catalysed by adenylate kinase: CFI11_02710, CFI11_14325.
- IMP <=> 1-(5'-Phosphoribosyl)-5-formamido-4-imidazolecarboxamide. IMP + H2O <=> 1-(5'-Phosphoribosyl)-5-formamido-4-imidazolecarboxamide (R01127, EC 3.5.4.10). Catalysed by phosphoribosylaminoimidazolecarboxamide formyltransferase / IMP cyclohydrolase: CFI11_21395.
- IMP <=> Xanthosine 5'-phosphate. IMP + NAD+ + H2O <=> Xanthosine 5'-phosphate + NADH + H+ (R01130, EC 1.1.1.205). Catalysed by IMP dehydrogenase: CFI11_11230.
- Xanthosine 5'-phosphate <=> Xanthine. Xanthosine 5'-phosphate + Diphosphate <=> Xanthine + 5-Phospho-alpha-D-ribose 1-diphosphate (R02142, EC 2.4.2.22, 2.4.2.8). Catalysed by hypoxanthine phosphoribosyltransferase: hpt (CFI11_10925); xanthine phosphoribosyltransferase: CFI11_13295.
- Xanthosine 5'-phosphate <=> Xanthosine. Xanthosine 5'-phosphate + H2O <=> Xanthosine + Orthophosphate (R02719, EC 3.1.3.5). Catalysed by 5'/3'-nucleotidase: CFI11_09145; 5'-nucleotidase / UDP-sugar diphosphatase: CFI11_07520.
- Xanthosine <=> Xanthine. Xanthosine + Orthophosphate <=> Xanthine + alpha-D-Ribose 1-phosphate (R02297, EC 2.4.2.1). Catalysed by purine-nucleoside phosphorylase: deoD (CFI11_20755).
- Sulfate <=> Adenylyl sulfate. ATP + Sulfate <=> Diphosphate + Adenylyl sulfate (R00529, EC 2.7.7.4). Catalysed by sulfate adenylyltransferase: CFI11_06790.
- L-Asparagine <=> L-Aspartate. ATP + L-Aspartate + L-Glutamine + H2O <=> AMP + Diphosphate + L-Asparagine + L-Glutamate (R00578, EC 6.3.5.4). Catalysed by asparagine synthase (glutamine-hydrolysing): CFI11_08115, CFI11_09300, CFI11_09305.
- N-Acetylornithine <=> L-Ornithine. N-Acetylornithine + H2O <=> Acetate + L-Ornithine (R00669, EC 3.5.1.16). Catalysed by acetylornithine deacetylase: argE (CFI11_03130), argE (CFI11_08775).
- Ethanol <=> Acetaldehyde. Ethanol + NAD+ <=> Acetaldehyde + NADH + H+ (R00754, EC 1.1.1.1). Catalysed by S-(hydroxymethyl)glutathione dehydrogenase / alcohol dehydrogenase: CFI11_01375; alcohol dehydrogenase, propanol-preferring: CFI11_00135.
- 5-Phosphoribosylamine <=> 5-Phospho-alpha-D-ribose 1-diphosphate. 5-Phosphoribosylamine + Diphosphate + L-Glutamate <=> L-Glutamine + 5-Phospho-alpha-D-ribose 1-diphosphate + H2O (R01072, EC 2.4.2.14). Catalysed by amidophosphoribosyltransferase: CFI11_09160.
- L-Leucine <=> 4-Methyl-2-oxopentanoate. L-Leucine + 2-Oxoglutarate <=> 4-Methyl-2-oxopentanoate + L-Glutamate (R01090, EC 2.6.1.42). Catalysed by branched-chain amino acid aminotransferase: CFI11_00725, ilvE, CFI11_16365, CFI11_20645, CFI11_23395.
- Butanoyl-CoA <=> Crotonoyl-CoA. Butanoyl-CoA + FAD <=> FADH2 + Crotonoyl-CoA (R01175, EC 1.3.8.7). Catalysed by acyl-CoA dehydrogenase: CFI11_00415, CFI11_00820, CFI11_11850.
- beta-D-Glucose <=> beta-D-Glucose 6-phosphate. ATP + beta-D-Glucose <=> ADP + beta-D-Glucose 6-phosphate (R01600, EC 2.7.1.2). Catalysed by glucokinase: CFI11_01270.
- Apo-[acyl-carrier protein] <=> Acyl-carrier protein. CoA + Apo-[acyl-carrier protein] <=> Adenosine 3',5'-bisphosphate + Acyl-carrier protein (R01625, EC 2.7.8.7). Catalysed by holo-[acyl-carrier protein] synthase: CFI11_02085.
- alpha-D-Glucose <=> alpha-D-Glucose 6-phosphate. ATP + alpha-D-Glucose <=> ADP + alpha-D-Glucose 6-phosphate (R01786, EC 2.7.1.2). Catalysed by glucokinase: CFI11_01270.
- (S)-3-Hydroxybutanoyl-CoA <=> Acetoacetyl-CoA. (S)-3-Hydroxybutanoyl-CoA + NAD+ <=> Acetoacetyl-CoA + NADH + H+ (R01975, EC 1.1.1.35). Catalysed by 3-hydroxyacyl-CoA dehydrogenase / enoyl-CoA hydratase / 3-hydroxybutyryl-CoA epimerase: CFI11_07440.
- N-Acetylornithine <=> N-Acetyl-L-glutamate 5-semialdehyde. N-Acetylornithine + 2-Oxoglutarate <=> N-Acetyl-L-glutamate 5-semialdehyde + L-Glutamate (R02283, EC 2.6.1.11). Catalysed by acetylornithine/N-succinyldiaminopimelate aminotransferase: CFI11_07175.
- (S)-3-Hydroxybutanoyl-CoA <=> Crotonoyl-CoA. (S)-3-Hydroxybutanoyl-CoA <=> Crotonoyl-CoA + H2O (R03026, EC 4.2.1.150, 4.2.1.17). Catalysed by short-chain-enoyl-CoA hydratase: CFI11_01000; 3-hydroxyacyl-CoA dehydrogenase / enoyl-CoA hydratase / 3-hydroxybutyryl-CoA epimerase: CFI11_07440.
- (S)-2-Methylbutanoyl-CoA <=> 2-Methylbut-2-enoyl-CoA. (S)-2-Methylbutanoyl-CoA + Acceptor <=> 2-Methylbut-2-enoyl-CoA + Reduced acceptor (R03172, EC 1.3.8.7). Catalysed by acyl-CoA dehydrogenase: CFI11_00415, CFI11_00820, CFI11_11850.
- 5-Phosphoribosylamine <=> 5'-Phosphoribosylglycinamide. ATP + 5-Phosphoribosylamine + Glycine <=> ADP + Orthophosphate + 5'-Phosphoribosylglycinamide (R04144, EC 6.3.4.13). Catalysed by phosphoribosylamine---glycine ligase: CFI11_16150.
- 5'-Phosphoribosylglycinamide <=> 5'-Phosphoribosyl-N-formylglycinamide. 10-Formyltetrahydrofolate + 5'-Phosphoribosylglycinamide <=> Tetrahydrofolate + 5'-Phosphoribosyl-N-formylglycinamide (R04325, EC 2.1.2.2). Catalysed by phosphoribosylglycinamide formyltransferase 1: CFI11_12880.
- 5'-Phosphoribosyl-N-formylglycinamide <=> 2-(Formamido)-N1-(5'-phosphoribosyl)acetamidine. ATP + 5'-Phosphoribosyl-N-formylglycinamide + L-Glutamine + H2O <=> ADP + Orthophosphate + 2-(Formamido)-N1-(5'-phosphoribosyl)acetamidine + L-Glutamate (R04463, EC 6.3.5.3). Catalysed by phosphoribosylformylglycinamidine synthase subunit PurS: CFI11_12825; phosphoribosylformylglycinamidine synthase subunit PurQ / glutaminase: CFI11_12820; phosphoribosylformylglycinamidine synthase subunit PurL: CFI11_13460.
- 2-(Formamido)-N1-(5'-phosphoribosyl)acetamidine <=> Aminoimidazole ribotide. ATP + 2-(Formamido)-N1-(5'-phosphoribosyl)acetamidine <=> ADP + Orthophosphate + Aminoimidazole ribotide (R04208, EC 6.3.3.1). Catalysed by phosphoribosylformylglycinamidine cyclo-ligase: CFI11_12885.
- Aminoimidazole ribotide <=> 5-Carboxyamino-1-(5-phospho-D-ribosyl)imidazole. ATP + Aminoimidazole ribotide + HCO3- <=> ADP + Orthophosphate + 5-Carboxyamino-1-(5-phospho-D-ribosyl)imidazole (R07404, EC 6.3.4.18). Catalysed by 5-(carboxyamino)imidazole ribonucleotide synthase: CFI11_06755.
- 5-Carboxyamino-1-(5-phospho-D-ribosyl)imidazole <=> 1-(5-Phospho-D-ribosyl)-5-amino-4-imidazolecarboxylate (R07405, EC 5.4.99.18). Catalysed by 5-(carboxyamino)imidazole ribonucleotide mutase: purE (CFI11_06760).
- 1-(5-Phospho-D-ribosyl)-5-amino-4-imidazolecarboxylate <=> 1-(5'-Phosphoribosyl)-5-amino-4-(N-succinocarboxamide)-imidazole. ATP + 1-(5-Phospho-D-ribosyl)-5-amino-4-imidazolecarboxylate + L-Aspartate <=> ADP + Orthophosphate + 1-(5'-Phosphoribosyl)-5-amino-4-(N-succinocarboxamide)-imidazole (R04591, EC 6.3.2.6). Catalysed by phosphoribosylaminoimidazole-succinocarboxamide synthase: CFI11_12830.
- 1-(5'-Phosphoribosyl)-5-amino-4-(N-succinocarboxamide)-imidazole <=> 1-(5'-Phosphoribosyl)-5-amino-4-imidazolecarboxamide. 1-(5'-Phosphoribosyl)-5-amino-4-(N-succinocarboxamide)-imidazole <=> Fumarate + 1-(5'-Phosphoribosyl)-5-amino-4-imidazolecarboxamide (R04559, EC 4.3.2.2). Catalysed by adenylosuccinate lyase: CFI11_16040.
- 1-(5'-Phosphoribosyl)-5-amino-4-imidazolecarboxamide <=> 1-(5'-Phosphoribosyl)-5-formamido-4-imidazolecarboxamide. 10-Formyltetrahydrofolate + 1-(5'-Phosphoribosyl)-5-amino-4-imidazolecarboxamide <=> Tetrahydrofolate + 1-(5'-Phosphoribosyl)-5-formamido-4-imidazolecarboxamide (R04560, EC 2.1.2.3). Catalysed by phosphoribosylaminoimidazolecarboxamide formyltransferase / IMP cyclohydrolase: CFI11_21395.
- (2S,3S)-3-Hydroxy-2-methylbutanoyl-CoA <=> 2-Methylacetoacetyl-CoA. (2S,3S)-3-Hydroxy-2-methylbutanoyl-CoA + NAD+ <=> 2-Methylacetoacetyl-CoA + NADH + H+ (R04203, EC 1.1.1.35). Catalysed by 3-hydroxyacyl-CoA dehydrogenase / enoyl-CoA hydratase / 3-hydroxybutyryl-CoA epimerase: CFI11_07440.
- (2S,3S)-3-Hydroxy-2-methylbutanoyl-CoA <=> 2-Methylbut-2-enoyl-CoA. (2S,3S)-3-Hydroxy-2-methylbutanoyl-CoA <=> 2-Methylbut-2-enoyl-CoA + H2O (R04204, EC 4.2.1.17). Catalysed by 3-hydroxyacyl-CoA dehydrogenase / enoyl-CoA hydratase / 3-hydroxybutyryl-CoA epimerase: CFI11_07440.
- 2-Octaprenyl-6-methoxy-1,4-benzoquinone <=> 2-Octaprenyl-3-methyl-6-methoxy-1,4-benzoquinone. 2-Octaprenyl-6-methoxy-1,4-benzoquinone + S-Adenosyl-L-methionine <=> 2-Octaprenyl-3-methyl-6-methoxy-1,4-benzoquinone + S-Adenosyl-L-homocysteine (R04990). Catalysed by demethylmenaquinone methyltransferase / 2-methoxy-6-polyprenyl-1,4-benzoquinol methylase: CFI11_00990.
- Ethanol <=> Acetaldehyde. Ethanol + 2 Ferricytochrome c <=> 2 Ferrocytochrome c + Acetaldehyde + 2 H+ (R05198, EC 1.1.2.8). Catalysed by alcohol dehydrogenase (cytochrome c): CFI11_05175.
- 2-Octaprenyl-3-methyl-5-hydroxy-6-methoxy-1,4-benzoquinone <=> Ubiquinone-8. 2-Octaprenyl-3-methyl-5-hydroxy-6-methoxy-1,4-benzoquinone + S-Adenosyl-L-methionine <=> Ubiquinone-8 + S-Adenosyl-L-homocysteine (R05614, EC 2.1.1.64). Catalysed by 2-polyprenyl-6-hydroxyphenyl methylase / 3-demethylubiquinone-9 3-methyltransferase: CFI11_23260.
- Protochlorophyllide <=> Divinylprotochlorophyllide. Divinylprotochlorophyllide + 2 H+ <=> Protochlorophyllide (R06271). Catalysed by divinyl protochlorophyllide a 8-vinyl-reductase: bchJ (CFI11_06890).
- Chlorophyllide <=> Protochlorophyllide. Chlorophyllide + Oxidized ferredoxin + 2 ADP + 2 Orthophosphate <=> Protochlorophyllide + Reduced ferredoxin + 2 ATP + 2 H2O (R06282, EC 1.3.7.7). Catalysed by light-independent protochlorophyllide reductase subunit L: CFI11_23855; light-independent protochlorophyllide reductase subunit N: CFI11_23840; light-independent protochlorophyllide reductase subunit B: CFI11_23845.
- Chlorophyllide <=> Chlorophyll a. Chlorophyllide + Phytyl diphosphate <=> Chlorophyll a + Diphosphate (R06284, EC 2.5.1.62). Catalysed by chlorophyll/bacteriochlorophyll a synthase: CFI11_23665.
- Chlorophyllide b <=> Chlorophyll b. Chlorophyllide b + Phytyl diphosphate <=> Chlorophyll b + Diphosphate (R09067, EC 2.5.1.62). Catalysed by chlorophyll/bacteriochlorophyll a synthase: CFI11_23665.
- Chlorophyllide <=> 3-Vinylbacteriochlorophyllide a. Chlorophyllide + 2 Reduced ferredoxin + ATP + H2O + 2 H+ <=> 3-Vinylbacteriochlorophyllide a + 2 Oxidized ferredoxin + ADP + Orthophosphate (R09053, EC 1.3.7.15). Catalysed by 3,8-divinyl chlorophyllide a/chlorophyllide a reductase subunit X: CFI11_23550; 3,8-divinyl chlorophyllide a/chlorophyllide a reductase subunit Y: bchY (CFI11_23555); 3,8-divinyl chlorophyllide a/chlorophyllide a reductase subunit Z: bchZ (CFI11_23560).
- 3-Vinylbacteriochlorophyllide a <=> 3-Hydroxyethylbacteriochlorophyllide a. 3-Vinylbacteriochlorophyllide a + H2O <=> 3-Hydroxyethylbacteriochlorophyllide a (R09054, EC 4.2.1.165). Catalysed by 3-vinyl bacteriochlorophyllide hydratase: bchF (CFI11_23835).
- 3-Hydroxyethylbacteriochlorophyllide a <=> Bacteriochlorophyllide a. 3-Hydroxyethylbacteriochlorophyllide a + NAD+ <=> Bacteriochlorophyllide a + NADH + H+ (R09055, EC 1.1.1.396). Catalysed by bacteriochlorophyllide a dehydrogenase: bchC (CFI11_23545).
- Bacteriochlorophyllide a <=> Geranylgeranyl bacteriochlorophyllide a. Geranylgeranyl diphosphate + Bacteriochlorophyllide a <=> Geranylgeranyl bacteriochlorophyllide a + Diphosphate (R11514, EC 2.5.1.133). Catalysed by chlorophyll/bacteriochlorophyll a synthase: CFI11_23665.
- Chlorophyllide <=> 3-Hydroxyethylchlorophyllide a. Chlorophyllide + H2O <=> 3-Hydroxyethylchlorophyllide a (R09059, EC 4.2.1.165). Catalysed by 3-vinyl bacteriochlorophyllide hydratase: bchF.
- 3-Hydroxyethylchlorophyllide a <=> 3-Hydroxyethylbacteriochlorophyllide a. 3-Hydroxyethylchlorophyllide a + 2 Reduced ferredoxin + ATP + H2O + 2 H+ <=> 3-Hydroxyethylbacteriochlorophyllide a + 2 Oxidized ferredoxin + ADP + Orthophosphate (R09060, EC 1.3.7.15). Catalysed by 3,8-divinyl chlorophyllide a/chlorophyllide a reductase subunit X: CFI11_23550; 3,8-divinyl chlorophyllide a/chlorophyllide a reductase subunit Y: bchY; 3,8-divinyl chlorophyllide a/chlorophyllide a reductase subunit Z: bchZ.
- Lathosterol <=> 7-Dehydrocholesterol. Lathosterol + 2 Ferrocytochrome b5 + Oxygen + 2 H+ <=> 7-Dehydrocholesterol + 2 Ferricytochrome b5 + 2 H2O (R07215, EC 1.14.19.20). Catalysed by Delta7-sterol 5-desaturase: CFI11_22800.
- Bacteriochlorophyll a <=> Geranylgeranyl bacteriochlorophyllide a. Bacteriochlorophyll a + 3 NADP+ <=> Geranylgeranyl bacteriochlorophyllide a + 3 NADPH + 3 H+ (R11226, EC 1.3.1.111). Catalysed by geranylgeranyl diphosphate/geranylgeranyl-bacteriochlorophyllide a reductase: CFI11_23675.
- UDP-glucose <=> D-Glucose 1-phosphate. UTP + D-Glucose 1-phosphate <=> Diphosphate + UDP-glucose (R00289, EC 2.7.7.9). Catalysed by UTP--glucose-1-phosphate uridylyltransferase: galU (CFI11_23135).
- D-Fructose <=> D-Fructose 6-phosphate. ATP + D-Fructose <=> ADP + D-Fructose 6-phosphate (R00760, EC 2.7.1.4). Catalysed by fructokinase: CFI11_14980.
- (S)-3-Methyl-2-oxopentanoic acid + Enzyme N6-(lipoyl)lysine <=> [Dihydrolipoyllysine-residue (2-methylpropanoyl)transferase] S-(2-methylbutanoyl)dihydrolipoyllysine + CO2 (R04225, EC 1.2.4.4). Catalysed by 2-oxoisovalerate dehydrogenase E1 component: CFI11_06205, CFI11_11785.
- Prephytoene diphosphate <=> all-trans-Phytoene + Diphosphate (R07270, EC 2.5.1.32). Catalysed by 15-cis-phytoene synthase: CFI11_10505, CFI11_23515.
- Episterol + 2 Ferrocytochrome b5 + Oxygen + 2 H+ <=> 5,7,24(28)-Ergostatrienol + 2 Ferricytochrome b5 + 2 H2O (R07505). Catalysed by Delta7-sterol 5-desaturase: CFI11_22800.
- Enzyme N6-(dihydrolipoyl)lysine + NAD+ <=> Enzyme N6-(lipoyl)lysine + NADH + H+ (R07618, EC 1.8.1.4). Catalysed by dihydrolipoyl dehydrogenase: lpdA.

[Other genes on the map]
- CFI11_14300: pyruvate, phosphate dikinase [K01006; EC 2.7.9.1]
- CFI11_10195: phosphate acyltransferase [K03621; EC 2.3.1.274]
- CFI11_23650: hypothetical protein [K18913; EC 4.4.1.36]

The pathway described above: Biosynthesis of secondary metabolites - Thalassococcus sp. S3
KEGG pathway thaa01110

[Modules complete in this genome]
- Valine/isoleucine biosynthesis, pyruvate => valine / 2-oxobutanoate => isoleucine (M00019)
- Cysteine biosynthesis, serine => cysteine (M00021)
- Shikimate pathway, phosphoenolpyruvate + erythrose-4P => chorismate (M00022)
- Tryptophan biosynthesis, chorismate => tryptophan (M00023)
- C10-C20 isoprenoid biosynthesis, bacteria (M00364)
- C5 isoprenoid biosynthesis, non-mevalonate pathway (M00096)
- Lycopene biosynthesis, geranylgeranyl-PP => lycopene (M00097)
- Leucine biosynthesis, 2-oxoisovalerate => 2-oxoisocaproate (M00432)
- Heme biosynthesis, animals and fungi, glycine => heme (M00868)
- dTDP-L-Rha biosynthesis, Glc-1P => dTDP-L-Rha (M00793)
- Spirilloxanthin biosynthesis, bacteria, lycopene => spirilloxanthin (M01039)
